Taurine and hypotaurine metabolism in Yarrowia lipolytica
Subsystem of v4.1.2 (JBiaggi/GECKO), a genome-scale metabolic model of Yarrowia lipolytica. It holds 3 reactions and 3 genes.

1. g-glutamyltransferase (y000457), EC 2.3.2.2, 3.4.19.13
   0.0159969 prot_Q6CC93 + glutathione + L-alanine → L-cysteinylglycine + L-gamma-glutamyl-L-alanine  (cytoplasm)
   Genes: YALI0C11363g
   Note: Reaction included due to orthology with S. cerevisiae gene, added by getModelFromHomology

2. glutamate decarboxylase (y000469), EC 4.1.1.15
   0.286032 prot_Q6C2F2 + H+ + L-glutamate → CO2 + gamma-aminobutyrate  (cytoplasm)
   Genes: YALI0F08415g
   Evidence: PMID 11031268
   Note: Reaction included due to orthology and bidirectional BLAST with S. cerevisiae gene, added by getModelFromHomology

3. glutamate dehydrogenase (NAD) (y000470), EC 1.4.1.2
   1.29872 prot_Q6C6H1 + H2O + L-glutamate + NAD → 2-oxoglutarate + ammonium + H+ + NADH  (cytoplasm)
   Genes: YALI0E09603g
   Evidence: PMID 14554197
   Note: Reaction included due to orthology and bidirectional BLAST with S. cerevisiae gene, added by getModelFromHomology